NAD metabolism in Streptococcus equi subsp. equi 4047
Subsystem of AGORA 1.03 Streptococcus equi subsp. equi 4047, a genome-scale metabolic model of Streptococcus equi subsp. equi 4047. It holds 12 reactions and 7 genes.

reaction | equation | compartment | EC | gene rule | PMID
NADK: NAD Kinase | ATP + NAD+ → ADP + H+ + NADP+ | cytosol | 2.7.1.23 | g.26915.CDS.1947 | -
NADK2: NAD kinase (dTTP) | dTTP + NAD+ → dTDP + H+ + NADP+ | cytosol | 2.7.1.23 | g.26915.CDS.1947 | -
NADN: NAD Nucleosidase | H2O + NAD+ → ADPribose + H+ + Nicotinamide | cytosol | 3.2.2.5, 3.2.2.6, 3.5.1.- | - | -
NNAM: nicotinamidase | H2O + Nicotinamide → Nicotinate + Ammonium | cytosol | 3.5.1.19 | g.26915.CDS.107 | -
NAPRT: NAPRTase | H+ + Nicotinate + 5-Phospho-alpha-D-ribose 1-diphosphate → Nicotinate D-ribonucleotide + Diphosphate | cytosol | 2.4.2.11 | g.26915.CDS.1703 | -
NNATr: Nicotinate-Nucleotide Adenylyltransferase | ATP + H+ + Nicotinate D-ribonucleotide → Deamino-NAD+ + Diphosphate | cytosol | 2.7.7.1, 2.7.7.18 | 148942.4.peg.1742 | -
NADS1: NAD synthase (nh3) | ATP + Deamino-NAD+ + Ammonium → AMP + H+ + NAD+ + Diphosphate | cytosol | 6.3.1.5, 6.3.5.1 | 148942.4.peg.1628 | -
NADS2: NAD Synthase (Glutamine-Hydrolysing) | ATP + Deamino-NAD+ + L-glutamine + H2O → AMP + L-glutamate(1-) + H+ + NAD+ + Diphosphate | cytosol | 6.3.5.1 | - | -
NNDMBRT: Nicotinate-nucleotide dimethylbenzimidazole phosphoribosyltransferase | 5,6-Dimethylbenzimidazole + Nicotinate D-ribonucleotide → N1-(5-Phospho-alpha-D-ribosyl)-5,6-dimethylbenzimidazole + H+ + Nicotinate | cytosol | 2.4.2.21 | unknown gene | -
NP1_r: nucleotide phosphatase | H+ + Nicotinate + alpha-D-Ribose 1-phosphate ⇌ Nicotinate D-ribonucleoside + phosphate | cytosol | 2.4.2.1 | g.26915.CDS.1466 | -
NT5C: Nicotinate D-Ribonucleotide Phosphohydrolase | H2O + Nicotinate D-ribonucleotide → Nicotinate D-ribonucleoside + phosphate | cytosol | 3.1.3.-, 3.1.3.5 | g.26915.CDS.1371 | -
PNP: Purine-Nucleoside Phosphorylase | phosphate + N-Ribosylnicotinamide ⇌ H+ + Nicotinamide + alpha-D-Ribose 1-phosphate | cytosol | 2.4.2, 2.4.2.1 | ((g.26915.CDS.1466)) or ((g.26915.CDS.1466)) | -